AGORA2 Enterococcus faecium UAA1484: Tyrosine metabolism
Organism: Enterococcus faecium UAA1484
5 reactions and 9 genes.

reaction | equation | compartment | EC | gene rule | PMID
3-Hydroxy-L-Tyrosine Carboxy-Lyase | L-dopa + H+ -> CO2 + Dopamine | cytosol | 4.1.1.28 | 1158555.3.312.peg or 1158555.3.379.peg | -
prephenate dehydrogenase | NAD+ + Prephenate -> 3-(4-hydroxyphenyl)pyruvate + CO2 + NADH | cytosol | 1.3.1.12 | 1158555.3.1802_15.peg | -
Tyrosine Transaminase | 2-Oxoglutarate + L-tyrosine <-> 3-(4-hydroxyphenyl)pyruvate + L-glutamate | cytosol | 2.6.1.1, 2.6.1.5, 2.6.1.57, 2.6.1.9 | 1158555.3.2084_21.peg or 1158555.3.2248_21.peg or 1158555.3.2380_21.peg or 1158555.3.2900_21.peg or 1158555.3.2974_18.peg | -
PrephenateNADP+ oxidoreductase(decarboxylating) | NADP+ + Prephenate -> 3-(4-hydroxyphenyl)pyruvate + CO2 + NADPH | cytosol | 1.3.1.13 | UA7_RS07910 | -
L-Tyrosine Carboxy-Lyase | H+ + L-tyrosine -> CO2 + Tyramine | cytosol | 4.1.1.25, 4.1.1.28 | 1158555.3.312.peg or 1158555.3.379.peg | -